Drug metabolism - other enzymes in Coxiella burnetii CbuK_Q154
Subsystem of 434924.5 (emmamglass/PATHGENN), a genome-scale metabolic model of Coxiella burnetii CbuK_Q154. It holds 8 reactions and 9 genes.
The model file names no subsystems; reactions are grouped by the subsystem or pathway that their identifiers have in BiGG, VMH, KEGG or MetaCyc, so a group may be only a fragment of its pathway.
Gene identifiers with a prefix, such as cbc:CbuK_2112, appear to be sequence matches in KEGG and can belong to other species.

1. ATP:5-fluorodeoxyuridine 5'-phosphotransferase, EC 2.7.1.21
   Floxuridine + ATP ⇌ 5-Fluorodeoxyuridine monophosphate + ADP + H+  (cytosol)
   Genes: cbc:CbuK_2112

2. 5-fluorouridine:phosphate alpha-D-ribosyltransferase, EC 2.4.2.3
   Ribose 1-phosphate + 5-FU → 5-Fluorouridine + Phosphate  (cytosol)
   Genes: cbc:CbuK_1522

3. ATP:5-fluorouridine 5'-phosphotransferase, EC 2.7.1.48
   ATP + 5-Fluorouridine ⇌ 5-Fluorouridine monophosphate + ADP + H+  (cytosol)
   Genes: cbu:CBU_0872

4. 6-Methylthiopurine 5'-Monophosphate Ribonucleotide:Diphosphate Phospho-D-Ribosyltransferase, EC 2.4.2.8
   6-Methylmercaptopurine + PRPP ⇌ 6-Methylthioinosine-5'-monophosphate + PPi + H+  (cytosol)
   Genes: cbc:CbuK_0938 or pko:PKOR_02320

5. 6-Thioinosine 5'-Monophosphate:Diphosphate Phospho-D-Ribosyltransferase, EC 2.4.2.8
   Mercaptopurine + PRPP ⇌ 6-Thioinosine 5'-monophosphate + PPi + H+  (cytosol)
   Genes: cbc:CbuK_0938 or pko:PKOR_02320

6. 6-thioinosine 5'-monophosphate:NAD+ oxidoreductase, EC 1.1.1.205
   6-Thioinosine 5'-monophosphate + H2O + NAD ⇌ 6-Thioxanthine 5'-monophosphate + NADH + H+  (cytosol)
   Genes: cure:CUREO_0301 or cbd:CBUD_1431

7. 6-Thioxanthine 5'-Monophosphate:L-Glutamine Amido-Ligase (Amp-Forming), EC 6.3.5.2
   H2O + ATP + L-Glutamine + 6-Thioxanthine 5'-monophosphate ⇌ 6-Thioguanosine monophosphate + PPi + AMP + L-Glutamate + 3 H+  (cytosol)
   Genes: cbc:CbuK_1205 or cbc:CbuK_0639

8. 6-Thioguanosine Monophosphate:Diphosphate Phospho-D-Ribosyltransferase, EC 2.4.2.8
   Thioguanine + PRPP ⇌ 6-Thioguanosine monophosphate + PPi + H+  (cytosol)
   Genes: cbc:CbuK_0938 or pko:PKOR_02320

Genes: cbc:CbuK_2112, cure:CUREO_0301, cbd:CBUD_1431, cbc:CbuK_1522, cbc:CbuK_0938, pko:PKOR_02320, cbc:CbuK_1205, cbc:CbuK_0639, cbu:CBU_0872